Pseudoalteromonas_haloplanktis_TAC125_SEED_model (yw595/SEED): Butanol Biosynthesis
Organism: Pseudoalteromonas translucida TAC125
3 reactions and 7 genes.

- NADP + (S)-3-Hydroxybutyryl-CoA ⇌ NADPH + H+ + Acetoacetyl-CoA in the cytosol. (S)-3-Hydroxybutanoyl-CoA:NADP+ oxidoreductase (EC 1.1.1.157), encoded by peg.383.
- (S)-3-Hydroxybutyryl-CoA ⇌ H2O + Crotonyl-CoA in the cytosol. (S)-3-Hydroxybutanoyl-CoA hydro-lyase (EC 4.2.1.17), encoded by (peg.1731) or (peg.22).
- NADH + H+ + Crotonyl-CoA → NAD + Butyryl-CoA in the cytosol. Butanoyl-CoA:(acceptor) 2,3-oxidoreductase (EC 1.3.1.44), encoded by (peg.2146) or (peg.3302) or (peg.757) or (peg.871).